model (SysBioChalmers/EnzymeConstrained_humanModels): Glucocorticoid biosynthesis
Organism: Homo sapiens
3 reactions and 3 genes.

reaction | equation | compartment | EC | gene rule | PMID
Steroid 17Alpha-Monooxygenase | H+ + NADPH + O2 + progesterone → 17alpha-hydroxyprogesterone + H2O + NADP+ | cytosol | 1.14.99.9 | CYP17A1 | 10406467
HMR_1985 | 17alpha-hydroxyprogesterone + NADPH + O2 → 4-androstene-3,17-dione + acetate + H2O + NADP+ | cytosol | 1.14.99.- | BCO2 | 7578007, 10049998
Steroid 21-Monooxygenase | 17alpha-hydroxyprogesterone + H+ + NADPH + O2 → 11-deoxycortisol + H2O + NADP+ | cytosol | 1.14.99.10 | CYP21A2 | 3487786, 3038528

Genes: CYP17A1, BCO2, CYP21A2